A KEGG organism pathway
Organism: Charadrius vociferus (killdeer) (Eukaryotes > Animals > Birds > other Neoaves) (part 5 of 13)
The steps and any description are KEGG's general ones. This genome's genes are matched to them by orthology.

Reaction sequence 75 (genes listed for only part of it):
3. Squalene <=> (S)-2,3-Epoxysqualene. Squalene + Oxygen + [Reduced NADPH---hemoprotein reductase] <=> (S)-2,3-Epoxysqualene + [Oxidized NADPH---hemoprotein reductase] + H2O (R02874, EC 1.14.14.17). Catalysed by squalene monooxygenase: SQLE (104282876).
4. (S)-2,3-Epoxysqualene <=> Lanosterol (R03199, EC 5.4.99.7). Catalysed by lanosterol synthase: LSS (104292074).
5. Lanosterol <=> 4,4-Dimethyl-5alpha-cholesta-8,14,24-trien-3beta-ol. Lanosterol + 3 [Reduced NADPH---hemoprotein reductase] + 3 Oxygen <=> 4,4-Dimethyl-5alpha-cholesta-8,14,24-trien-3beta-ol + Formate + 3 [Oxidized NADPH---hemoprotein reductase] + 4 H2O (R05640, EC 1.14.14.154). Catalysed by sterol 14alpha-demethylase: 104289014.
6. 4,4-Dimethyl-5alpha-cholesta-8,14,24-trien-3beta-ol <=> 14-Demethyllanosterol. 14-Demethyllanosterol + NADP+ <=> 4,4-Dimethyl-5alpha-cholesta-8,14,24-trien-3beta-ol + NADPH + H+ (R05639, EC 1.3.1.70). Catalysed by Delta14-sterol reductase (lamin-B receptor): LBR (104294657).
7. 14-Demethyllanosterol <=> 4alpha-Methylzymosterol-4-carboxylate. 14-Demethyllanosterol + 6 Ferrocytochrome b5 + 3 Oxygen + 6 H+ <=> 4alpha-Methylzymosterol-4-carboxylate + 6 Ferricytochrome b5 + 4 H2O (R07509, EC 1.14.18.9). Catalysed by methylsterol monooxygenase: MSMO1 (104294153).
8. 4alpha-Methylzymosterol-4-carboxylate <=> 3-Keto-4-methylzymosterol. 4alpha-Methylzymosterol-4-carboxylate + NADP+ <=> 3-Keto-4-methylzymosterol + NADPH + H+ + CO2 (R07494, EC 1.1.1.170). Catalysed by sterol-4alpha-carboxylate 3-dehydrogenase (decarboxylating): NSDHL (104282705).
9. 3-Keto-4-methylzymosterol <=> 4alpha-Methylzymosterol. 3-Keto-4-methylzymosterol + NADPH + H+ <=> 4alpha-Methylzymosterol + NADP+ (R07495, EC 1.1.1.270). Catalysed by 17beta-estradiol 17-dehydrogenase / 3beta-hydroxysteroid 3-dehydrogenase: HSD17B7 (104293312).
10. 4alpha-Methylzymosterol <=> 4alpha-Carboxy-5alpha-cholesta-8,24-dien-3beta-ol. 4alpha-Methylzymosterol + 6 Ferrocytochrome b5 + 3 Oxygen + 6 H+ <=> 4alpha-Carboxy-5alpha-cholesta-8,24-dien-3beta-ol + 6 Ferricytochrome b5 + 4 H2O (R12403, EC 1.14.18.9). Catalysed by methylsterol monooxygenase: MSMO1.
11. 4alpha-Carboxy-5alpha-cholesta-8,24-dien-3beta-ol <=> Zymosterone. 4alpha-Carboxy-5alpha-cholesta-8,24-dien-3beta-ol + NADP+ <=> Zymosterone + NADPH + H+ + CO2 (R12404, EC 1.1.1.170). Catalysed by sterol-4alpha-carboxylate 3-dehydrogenase (decarboxylating): NSDHL.
12. Zymosterone <=> Zymosterol. Zymosterone + NADPH + H+ <=> Zymosterol + NADP+ (R12405, EC 1.1.1.270). Catalysed by 17beta-estradiol 17-dehydrogenase / 3beta-hydroxysteroid 3-dehydrogenase: HSD17B7.
13. Zymosterol <=> 5alpha-Cholest-8-en-3beta-ol. Zymosterol + NADPH + H+ <=> 5alpha-Cholest-8-en-3beta-ol + NADP+ (R07498, EC 1.3.1.72). Catalysed by Delta24-sterol reductase: DHCR24 (104286053).
14. 5alpha-Cholest-8-en-3beta-ol <=> Lathosterol. Reaction R03353. No gene is listed for this step.
15. Lathosterol <=> 7-Dehydrocholesterol. Reaction R07215. No gene is listed for this step.
16. 7-Dehydrocholesterol <=> Cholesterol. Cholesterol + NAD+ <=> 7-Dehydrocholesterol + NADH + H+ (R01451, EC 1.3.1.21). Catalysed by 7-dehydrocholesterol reductase: DHCR7 (104287535). Alternatively: Cholesterol + NADP+ <=> 7-Dehydrocholesterol + NADPH + H+ (R01456, EC 1.3.1.21). Catalysed by 7-dehydrocholesterol reductase: DHCR7.

Reaction sequence 76 (genes listed for only part of it):
1. Acetyl-CoA + Oxaloacetate <=> Citrate. Reaction R00351. No gene is listed for this step.
2. Citrate <=> Isocitrate. Citrate <=> cis-Aconitate + H2O (R01325, EC 4.2.1.3). Catalysed by aconitate hydratase: ACO1 (104286651), ACO2 (104295522). Then: Isocitrate <=> cis-Aconitate + H2O (R01900, EC 4.2.1.3). Catalysed by aconitate hydratase: ACO1, ACO2. Alternatively: Citrate <=> Isocitrate (R01324, EC 4.2.1.3). Catalysed by aconitate hydratase: ACO1, ACO2.
3. Isocitrate <=> 2-Oxoglutarate. Isocitrate + NADP+ <=> Oxalosuccinate + NADPH + H+ (R01899, EC 1.1.1.42). Catalysed by isocitrate dehydrogenase: 104287510, IDH1 (104291016). Then: Oxalosuccinate <=> 2-Oxoglutarate + CO2 (R00268, EC 1.1.1.42). Catalysed by isocitrate dehydrogenase: 104287510, IDH1. Alternatively: Isocitrate + NADP+ <=> 2-Oxoglutarate + CO2 + NADPH + H+ (R00267, EC 1.1.1.42). Catalysed by isocitrate dehydrogenase: 104287510, IDH1. Alternatively: Isocitrate + NAD+ <=> 2-Oxoglutarate + CO2 + NADH + H+ (R00709, EC 1.1.1.41). Catalysed by isocitrate dehydrogenase (NAD+): IDH3B (104286983), IDH3A (104287983).
4. 2-Oxoglutarate + Enzyme N6-(lipoyl)lysine => [Dihydrolipoyllysine-residue succinyltransferase] S-succinyldihydrolipoyllysine. Reaction R00621 (OGDH, OGDHL), as in step 1 of reaction sequence 19. Then: Reaction R03316 (OGDH, OGDHL), as in step 1 of reaction sequence 19. Alternatively: Reaction R01700 (OGDH, OGDHL), as in step 1 of reaction sequence 19.
5. [Dihydrolipoyllysine-residue succinyltransferase] S-succinyldihydrolipoyllysine => Succinyl-CoA + Enzyme N6-(dihydrolipoyl)lysine. Reaction R02570 (DLST), as in step 2 of reaction sequence 19.
6. Enzyme N6-(dihydrolipoyl)lysine <=> Enzyme N6-(lipoyl)lysine. Reaction R07618 (DLD), as in step 3 of reaction sequence 19.
7. Succinyl-CoA <=> Succinate. Reaction R00432 (SUCLG1, SUCLA2, SUCLG2), as in step 4 of reaction sequence 19. Alternatively: Reaction R00727 (SUCLG1, SUCLA2, SUCLG2), as in step 4 of reaction sequence 19.
8. Succinate <=> Fumarate. Reaction R02164 (SDHA, SDHB, SDHC, SDHD), as in step 5 of reaction sequence 19.
9. Fumarate <=> (S)-Malate. Reaction R01082 (FH), as in step 6 of reaction sequence 19.
10. (S)-Malate <=> Oxaloacetate. Reaction R00342 (MDH1, MDH2), as in step 7 of reaction sequence 19.

Reaction sequence 77 (genes listed for only part of it):
1. 5-Phospho-alpha-D-ribose 1-diphosphate + L-Glutamine <=> 5-Phosphoribosylamine. 5-Phosphoribosylamine + Diphosphate + L-Glutamate <=> L-Glutamine + 5-Phospho-alpha-D-ribose 1-diphosphate + H2O (R01072, EC 2.4.2.14). Catalysed by amidophosphoribosyltransferase: PPAT (104286444).
2. 5-Phosphoribosylamine <=> 5'-Phosphoribosylglycinamide. ATP + 5-Phosphoribosylamine + Glycine <=> ADP + Orthophosphate + 5'-Phosphoribosylglycinamide (R04144, EC 6.3.4.13). Catalysed by phosphoribosylamine--glycine ligase / phosphoribosylglycinamide formyltransferase / phosphoribosylformylglycinamidine cyclo-ligase: GART (104295172), 104295199.
3. 5'-Phosphoribosylglycinamide <=> 5'-Phosphoribosyl-N-formylglycinamide. 10-Formyltetrahydrofolate + 5'-Phosphoribosylglycinamide <=> Tetrahydrofolate + 5'-Phosphoribosyl-N-formylglycinamide (R04325, EC 2.1.2.2). Catalysed by phosphoribosylamine--glycine ligase / phosphoribosylglycinamide formyltransferase / phosphoribosylformylglycinamidine cyclo-ligase: GART, 104295199.
4. 5'-Phosphoribosyl-N-formylglycinamide <=> 2-(Formamido)-N1-(5'-phosphoribosyl)acetamidine. Reaction R04463. No gene is listed for this step.
5. 2-(Formamido)-N1-(5'-phosphoribosyl)acetamidine <=> Aminoimidazole ribotide. ATP + 2-(Formamido)-N1-(5'-phosphoribosyl)acetamidine <=> ADP + Orthophosphate + Aminoimidazole ribotide (R04208, EC 6.3.3.1). Catalysed by phosphoribosylamine--glycine ligase / phosphoribosylglycinamide formyltransferase / phosphoribosylformylglycinamidine cyclo-ligase: GART, 104295199.
6. Aminoimidazole ribotide <=> 5-Carboxyamino-1-(5-phospho-D-ribosyl)imidazole. Reaction R07404. No gene is listed for this step.
7. 5-Carboxyamino-1-(5-phospho-D-ribosyl)imidazole <=> 1-(5-Phospho-D-ribosyl)-5-amino-4-imidazolecarboxylate. Reaction R07405. No gene is listed for this step.
Alternative to steps 6-7: Aminoimidazole ribotide <=> 1-(5-Phospho-D-ribosyl)-5-amino-4-imidazolecarboxylate. 1-(5-Phospho-D-ribosyl)-5-amino-4-imidazolecarboxylate <=> Aminoimidazole ribotide + CO2 (R04209, EC 4.1.1.21). Catalysed by phosphoribosylaminoimidazole carboxylase / phosphoribosylaminoimidazole-succinocarboxamide synthase: 104286445, 104286446.
8. 1-(5-Phospho-D-ribosyl)-5-amino-4-imidazolecarboxylate <=> 1-(5'-Phosphoribosyl)-5-amino-4-(N-succinocarboxamide)-imidazole. ATP + 1-(5-Phospho-D-ribosyl)-5-amino-4-imidazolecarboxylate + L-Aspartate <=> ADP + Orthophosphate + 1-(5'-Phosphoribosyl)-5-amino-4-(N-succinocarboxamide)-imidazole (R04591, EC 6.3.2.6). Catalysed by phosphoribosylaminoimidazole carboxylase / phosphoribosylaminoimidazole-succinocarboxamide synthase: 104286445, 104286446.
9. 1-(5'-Phosphoribosyl)-5-amino-4-(N-succinocarboxamide)-imidazole <=> 1-(5'-Phosphoribosyl)-5-amino-4-imidazolecarboxamide. 1-(5'-Phosphoribosyl)-5-amino-4-(N-succinocarboxamide)-imidazole <=> Fumarate + 1-(5'-Phosphoribosyl)-5-amino-4-imidazolecarboxamide (R04559, EC 4.3.2.2). Catalysed by adenylosuccinate lyase: ADSL.
10. 1-(5'-Phosphoribosyl)-5-amino-4-imidazolecarboxamide <=> 1-(5'-Phosphoribosyl)-5-formamido-4-imidazolecarboxamide. 10-Formyltetrahydrofolate + 1-(5'-Phosphoribosyl)-5-amino-4-imidazolecarboxamide <=> Tetrahydrofolate + 1-(5'-Phosphoribosyl)-5-formamido-4-imidazolecarboxamide (R04560, EC 2.1.2.3). Catalysed by phosphoribosylaminoimidazolecarboxamide formyltransferase / IMP cyclohydrolase: ATIC (104288740).
11. 1-(5'-Phosphoribosyl)-5-formamido-4-imidazolecarboxamide <=> IMP. IMP + H2O <=> 1-(5'-Phosphoribosyl)-5-formamido-4-imidazolecarboxamide (R01127, EC 3.5.4.10). Catalysed by phosphoribosylaminoimidazolecarboxamide formyltransferase / IMP cyclohydrolase: ATIC.

Reaction sequence 78 (genes listed for only part of it):
1. L-Lysine <=> N6-(L-1,3-Dicarboxypropyl)-L-lysine. N6-(L-1,3-Dicarboxypropyl)-L-lysine + NADP+ + H2O <=> L-Lysine + 2-Oxoglutarate + NADPH + H+ (R00716, EC 1.5.1.8). Catalysed by alpha-aminoadipic semialdehyde synthase: AASS (104285242).
2. N6-(L-1,3-Dicarboxypropyl)-L-lysine <=> L-2-Aminoadipate 6-semialdehyde. N6-(L-1,3-Dicarboxypropyl)-L-lysine + NAD+ + H2O <=> L-Glutamate + L-2-Aminoadipate 6-semialdehyde + NADH + H+ (R02313, EC 1.5.1.9). Catalysed by alpha-aminoadipic semialdehyde synthase: AASS.
3. L-2-Aminoadipate 6-semialdehyde <=> L-2-Aminoadipate. L-2-Aminoadipate 6-semialdehyde + NAD+ + H2O <=> L-2-Aminoadipate + NADH + H+ (R03102, EC 1.2.1.31). Catalysed by aldehyde dehydrogenase family 7 member A1: ALDH7A1. Alternatively: L-2-Aminoadipate 6-semialdehyde + NADP+ + H2O <=> L-2-Aminoadipate + NADPH + H+ (R03103, EC 1.2.1.31). Catalysed by aldehyde dehydrogenase family 7 member A1: ALDH7A1.
4. L-2-Aminoadipate <=> 2-Oxoadipate. L-2-Aminoadipate + 2-Oxoglutarate <=> 2-Oxoadipate + L-Glutamate (R01939, EC 2.6.1.39). Catalysed by kynurenine/2-aminoadipate aminotransferase: AADAT (104294163).
5. 2-Oxoadipate + Enzyme N6-(lipoyl)lysine => [Dihydrolipoyllysine-residue succinyltransferase] S-glutaryldihydrolipoyllysine. 2-Oxoadipate + Enzyme N6-(lipoyl)lysine <=> [Dihydrolipoyllysine-residue succinyltransferase] S-glutaryldihydrolipoyllysine + CO2 (R01940, EC 1.2.4.-). Catalysed by 2-oxoadipate dehydrogenase E1 component: DHTKD1 (104284652). Alternatively: 2-Oxoadipate + Thiamin diphosphate <=> 4-Carboxy-1-hydroxybutyryl-ThPP + CO2 (R13166, EC 1.2.4.-). Catalysed by 2-oxoadipate dehydrogenase E1 component: DHTKD1. Then: 4-Carboxy-1-hydroxybutyryl-ThPP + Enzyme N6-(lipoyl)lysine <=> [Dihydrolipoyllysine-residue succinyltransferase] S-glutaryldihydrolipoyllysine + Thiamin diphosphate (R13167, EC 1.2.4.-). Catalysed by 2-oxoadipate dehydrogenase E1 component: DHTKD1.
6. [Dihydrolipoyllysine-residue succinyltransferase] S-glutaryldihydrolipoyllysine => Glutaryl-CoA. Glutaryl-CoA + Enzyme N6-(dihydrolipoyl)lysine <=> CoA + [Dihydrolipoyllysine-residue succinyltransferase] S-glutaryldihydrolipoyllysine (R02571, EC 2.3.1.61). Catalysed by 2-oxoglutarate dehydrogenase E2 component (dihydrolipoamide succinyltransferase): DLST.
Alternative to steps 5-6: 2-Oxoadipate <=> Glutaryl-CoA. 2-Oxoadipate + CoA + NAD+ <=> Glutaryl-CoA + CO2 + NADH + H+ (R01933, EC 1.2.1.-). Catalysed by dihydrolipoyl dehydrogenase: DLD; 2-oxoglutarate dehydrogenase E2 component (dihydrolipoamide succinyltransferase): DLST; 2-oxoadipate dehydrogenase E1 component: DHTKD1.
7. New starting compound: Enzyme N6-(dihydrolipoyl)lysine <=> Enzyme N6-(lipoyl)lysine. Reaction R07618 (DLD), as in step 3 of reaction sequence 19.
8. From the product of step 6: Glutaryl-CoA <=> Crotonoyl-CoA. Reaction R02488. No gene is listed for this step.
9. Crotonoyl-CoA <=> (S)-3-Hydroxybutanoyl-CoA. Reaction R03026 (ECHS1, EHHADH, HADHA), as in step 26 of reaction sequence 2.
10. (S)-3-Hydroxybutanoyl-CoA <=> Acetoacetyl-CoA. Reaction R01975 (HADH, EHHADH), as in step 27 of reaction sequence 2.

Reaction sequence 79:
1. L-Leucine <=> 4-Methyl-2-oxopentanoate. L-Leucine + 2-Oxoglutarate <=> 4-Methyl-2-oxopentanoate + L-Glutamate (R01090, EC 2.6.1.42). Catalysed by branched-chain amino acid aminotransferase: BCAT1 (104281723).
2. 4-Methyl-2-oxopentanoate + Enzyme N6-(lipoyl)lysine => [Dihydrolipoyllysine-residue (2-methylpropanoyl)transferase] S-(3-methylbutanoyl)dihydrolipoyllysine. 4-Methyl-2-oxopentanoate + Thiamin diphosphate <=> 3-Methyl-1-hydroxybutyl-ThPP + CO2 (R07601, EC 1.2.4.4). Catalysed by 2-oxoisovalerate dehydrogenase E1 component subunit beta: BCKDHB (104288636). Then: 3-Methyl-1-hydroxybutyl-ThPP + Enzyme N6-(lipoyl)lysine <=> [Dihydrolipoyllysine-residue (2-methylpropanoyl)transferase] S-(3-methylbutanoyl)dihydrolipoyllysine + Thiamin diphosphate (R07602, EC 1.2.4.4). Catalysed by 2-oxoisovalerate dehydrogenase E1 component subunit beta: BCKDHB.
3. [Dihydrolipoyllysine-residue (2-methylpropanoyl)transferase] S-(3-methylbutanoyl)dihydrolipoyllysine <=> 3-Methylbutanoyl-CoA + Enzyme N6-(dihydrolipoyl)lysine. 3-Methylbutanoyl-CoA + Enzyme N6-(dihydrolipoyl)lysine <=> CoA + [Dihydrolipoyllysine-residue (2-methylpropanoyl)transferase] S-(3-methylbutanoyl)dihydrolipoyllysine (R04097, EC 2.3.1.168). Catalysed by 2-oxoisovalerate dehydrogenase E2 component (dihydrolipoyl transacylase): DBT (104286335).
4. Enzyme N6-(dihydrolipoyl)lysine <=> Enzyme N6-(lipoyl)lysine. Reaction R07618 (DLD), as in step 3 of reaction sequence 19.
5. From the product of step 3: 3-Methylbutanoyl-CoA <=> 3-Methylcrotonyl-CoA. 3-Methylbutanoyl-CoA + FAD <=> 3-Methylcrotonyl-CoA + FADH2 (R04095, EC 1.3.8.4, 1.3.8.7). Catalysed by acyl-CoA dehydrogenase: 104285270, ACADM; isovaleryl-CoA dehydrogenase: IVD (104292991).
6. 3-Methylcrotonyl-CoA <=> 3-Methylglutaconyl-CoA. ATP + 3-Methylcrotonyl-CoA + HCO3- <=> ADP + Orthophosphate + 3-Methylglutaconyl-CoA (R04138, EC 6.4.1.4). Catalysed by 3-methylcrotonyl-CoA carboxylase alpha subunit: MCCC1 (104295557); 3-methylcrotonyl-CoA carboxylase beta subunit: 104285496, MCCC2 (104286630).
7. 3-Methylglutaconyl-CoA <=> (S)-3-Hydroxy-3-methylglutaryl-CoA. (S)-3-Hydroxy-3-methylglutaryl-CoA <=> 3-Methylglutaconyl-CoA + H2O (R02085, EC 4.2.1.18). Catalysed by methylglutaconyl-CoA hydratase: AUH (104292956).
8. (S)-3-Hydroxy-3-methylglutaryl-CoA <=> Acetoacetate. (S)-3-Hydroxy-3-methylglutaryl-CoA <=> Acetyl-CoA + Acetoacetate (R01360, EC 4.1.3.4). Catalysed by hydroxymethylglutaryl-CoA lyase: HMGCLL1 (104281793), HMGCL (104283956).

Reaction sequence 80:
1. 1-Phosphatidyl-D-myo-inositol <=> (GlcNAc)1 (Ino-P)1. UDP-N-acetyl-D-glucosamine + 1-Phosphatidyl-D-myo-inositol <=> UDP + G00143 (R05916, EC 2.4.1.198). Catalysed by phosphatidylinositol N-acetylglucosaminyltransferase subunit A: PIGA (104289996); phosphatidylinositol N-acetylglucosaminyltransferase subunit H: PIGH (104285107); phosphatidylinositol N-acetylglucosaminyltransferase subunit Q: PIGQ (104292197); phosphatidylinositol N-acetylglucosaminyltransferase subunit P: PIGP (104292010); dolichol phosphate-mannose biosynthesis regulatory protein: DPM2 (104289178); phosphatidylinositol N-acetylglucosaminyltransferase subunit Y: PIGY (104294106).
2. (GlcNAc)1 (Ino-P)1 <=> (GlcN)1 (Ino-P)1. G00143 + H2O <=> G00144 + Acetate (R05917, EC 3.5.1.89). Catalysed by N-acetylglucosaminylphosphatidylinositol deacetylase: PIGL (104284415).
3. (GlcN)1 (Ino-P)1 <=> (GlcN)1 (Ino(acyl)-P)1. G00144 + Palmitoyl-CoA <=> G00145 + CoA (R05918, EC 2.3.-.-). Catalysed by glucosaminylphosphatidylinositol acyltransferase: PIGW (104291878).
4. (GlcN)1 (Ino(acyl)-P)1 <=> (GlcN)1 (Ino(acyl)-P)1 (Man)1. Dolichyl phosphate D-mannose + G00145 <=> Dolichyl phosphate + G00146 (R05919, EC 2.4.1.-). Catalysed by GPI mannosyltransferase 1 subunit M: PIGM (104294089); GPI mannosyltransferase 1 subunit X: PIGX (104286770).
5. (GlcN)1 (Ino(acyl)-P)1 (Man)1 <=> (GlcN)1 (Ino(acyl)-P)1 (Man)2. G00146 + Dolichyl phosphate D-mannose <=> G13128 + Dolichyl phosphate (R12350, EC 2.4.1.-). Catalysed by GPI mannosyltransferase 2: PIGV (104283929).
6. (GlcN)1 (Ino(acyl)-P)1 (Man)2 <=> (GlcN)1 (Ino(acyl)-P)1 (Man)2 (EtN)1 (P)1. G13128 + Phosphatidylethanolamine <=> G00148 + 1,2-Diacyl-sn-glycerol (R12351, EC 2.7.-.-). Catalysed by GPI ethanolamine phosphate transferase 1: PIGN (104285485).
7. (GlcN)1 (Ino(acyl)-P)1 (Man)2 (EtN)1 (P)1 <=> (GlcN)1 (Ino(acyl)-P)1 (Man)3 (EtN)1 (P)1. Dolichyl phosphate D-mannose + G00148 <=> Dolichyl phosphate + G00149 (R05922, EC 2.4.1.-). Catalysed by GPI mannosyltransferase 3: PIGB (104287071).
8. (GlcN)1 (Ino(acyl)-P)1 (Man)3 (EtN)1 (P)1 <=> (GlcN)1 (Ino(acyl)-P)1 (Man)3 (EtN)2 (P)2. Phosphatidylethanolamine + G00149 <=> 1,2-Diacyl-sn-glycerol + G13044 (R08107, EC 2.7.-.-). Catalysed by GPI ethanolamine phosphate transferase 2/3 subunit F: PIGF (104282542); GPI ethanolamine phosphate transferase 3 subunit O: PIGO (104290624).
9. (GlcN)1 (Ino(acyl)-P)1 (Man)3 (EtN)2 (P)2 <=> (GlcN)1 (Ino(acyl)-P)1 (Man)3 (EtN)3 (P)3. Phosphatidylethanolamine + G13044 <=> 1,2-Diacyl-sn-glycerol + G13152 (R12702, EC 2.7.-.-). Catalysed by GPI ethanolamine phosphate transferase 2/3 subunit F: PIGF; ethanolamine phosphate transferase 2 subunit G: PIGG (104284928).

Reaction sequence 81 (genes listed for only part of it):
1. Dolichyl phosphate D-mannose + [Protein]-L-serine <=> (Man)1 (Ser/Thr)1. Dolichyl phosphate D-mannose + [Protein]-L-serine <=> Dolichyl phosphate + G13027 (R07620, EC 2.4.1.109). Catalysed by dolichyl-phosphate-mannose-protein mannosyltransferase: POMT2 (104288217), POMT1 (104292806).
2. (Man)1 (Ser/Thr)1 <=> (GlcNAc)1 (Man)1 (Ser/Thr)1. UDP-N-acetyl-D-glucosamine + G13027 <=> UDP + G13087 (R11407, EC 2.4.1.312). Catalysed by protein O-mannose beta-1,4-N-acetylglucosaminyltransferase: POMGNT2 (104288061).
3. (GlcNAc)1 (Man)1 (Ser/Thr)1 <=> O-mannose core M3. G13087 + UDP-N-acetyl-D-galactosamine <=> O-mannose core M3 + UDP (R12292, EC 2.4.1.313). Catalysed by beta-1,3-N-acetylgalactosaminyltransferase 2: B3GALNT2 (104287259).
4. O-mannose core M3 <=> Phospho-core M3. O-mannose core M3 + ATP <=> Phospho-core M3 + ADP (R12293, EC 2.7.1.183). Catalysed by glycoprotein-mannosyl O6-kinase: POMK (104282997).
5. New starting compound: CTP + D-Ribitol 5-phosphate <=> CDP-ribitol. CTP + D-Ribitol 5-phosphate <=> Diphosphate + CDP-ribitol (R02921, EC 2.7.7.40). Catalysed by D-ribitol-5-phosphate cytidylyltransferase: CRPPA (104288882).
6. CDP-ribitol + Phospho-core M3 <=> (GalNAc)1 (GlcNAc)1 (Man)1 (Rib-ol)1 (P)2 (Ser/Thr)1. Phospho-core M3 + CDP-ribitol <=> G13093 + CMP (R12294, EC 2.7.8.-). Catalysed by fukutin: FKTN (104288397).
7. (GalNAc)1 (GlcNAc)1 (Man)1 (Rib-ol)1 (P)2 (Ser/Thr)1 <=> (GalNAc)1 (GlcNAc)1 (Man)1 (Rib-ol)2 (P)3 (Ser/Thr)1. Reaction R12295. No gene is listed for this step.
8. (GalNAc)1 (GlcNAc)1 (Man)1 (Rib-ol)2 (P)3 (Ser/Thr)1 <=> (GalNAc)1 (GlcNAc)1 (Man)1 (Rib-ol)2 (Xyl)1 (P)3 (Ser/Thr)1. UDP-D-xylose + G13094 <=> UDP + G13095 (R12244, EC 2.4.2.61). Catalysed by alpha-dystroglycan beta1,4-xylosyltransferase: RXYLT1 (104288962).
9. (GalNAc)1 (GlcNAc)1 (Man)1 (Rib-ol)2 (Xyl)1 (P)3 (Ser/Thr)1 <=> (GalNAc)1 (GlcA)1 (GlcNAc)1 (Man)1 (Rib-ol)2 (Xyl)1 (P)3 (Ser/Thr)1. Reaction R12296. No gene is listed for this step.
10. (GalNAc)1 (GlcA)1 (GlcNAc)1 (Man)1 (Rib-ol)2 (Xyl)1 (P)3 (Ser/Thr)1 <=> (GalNAc)1 (GlcA)1 (GlcNAc)1 (Man)1 (Rib-ol)2 (Xyl)2 (P)3 (Ser/Thr)1. G13096 + UDP-D-xylose <=> G13097 + UDP (R12297, EC 2.4.2.-). Catalysed by glycosyltransferase-like protein LARGE: LARGE1 (104283766), LARGE2 (104295868).
11. (GalNAc)1 (GlcA)1 (GlcNAc)1 (Man)1 (Rib-ol)2 (Xyl)2 (P)3 (Ser/Thr)1 <=> (GalNAc)1 (GlcA)2 (GlcNAc)1 (Man)1 (Rib-ol)2 (Xyl)2 (P)3 (Ser/Thr)1. G13097 + UDP-D-glucuronate <=> G13098 + UDP (R12298, EC 2.4.1.-). Catalysed by glycosyltransferase-like protein LARGE: LARGE1, LARGE2.

Reaction sequence 82 (genes listed for only part of it):
1. L-Methionine <=> S-Adenosyl-L-methionine. Reaction R00177 (MAT2B, 104284925, MAT1A, 104293221), as in step 1 of reaction sequence 32.
2. S-Adenosyl-L-methionine <=> S-Adenosylmethioninamine. S-Adenosyl-L-methionine + H+ <=> S-Adenosylmethioninamine + CO2 (R00178, EC 4.1.1.50). Catalysed by S-adenosylmethionine decarboxylase: AMD1 (104294058).
3. S-Adenosylmethioninamine <=> 5'-Methylthioadenosine. S-Adenosylmethioninamine + Putrescine <=> 5'-Methylthioadenosine + Spermidine (R01920, EC 2.5.1.16). Catalysed by spermidine synthase: SRM (104290532).
4. 5'-Methylthioadenosine <=> 5-Methylthio-D-ribose. Reaction R01401. No gene is listed for this step.
5. 5-Methylthio-D-ribose <=> S-Methyl-5-thio-D-ribose 1-phosphate. Reaction R04143. No gene is listed for this step.
Alternative to steps 4-5: 5'-Methylthioadenosine <=> S-Methyl-5-thio-D-ribose 1-phosphate. 5'-Methylthioadenosine + Orthophosphate <=> Adenine + S-Methyl-5-thio-D-ribose 1-phosphate (R01402, EC 2.4.2.28). Catalysed by 5'-methylthioadenosine phosphorylase: MTAP (104286701); purine-nucleoside/S-methyl-5'-thioadenosine phosphorylase / adenosine deaminase: LACC1.
6. S-Methyl-5-thio-D-ribose 1-phosphate <=> S-Methyl-5-thio-D-ribulose 1-phosphate. Reaction R04420. No gene is listed for this step.
7. S-Methyl-5-thio-D-ribulose 1-phosphate <=> 2,3-Diketo-5-methylthiopentyl-1-phosphate. S-Methyl-5-thio-D-ribulose 1-phosphate <=> 2,3-Diketo-5-methylthiopentyl-1-phosphate + H2O (R07392, EC 4.2.1.109). Catalysed by methylthioribulose-1-phosphate dehydratase: APIP (104287717).
8. 2,3-Diketo-5-methylthiopentyl-1-phosphate <=> 2-Hydroxy-3-keto-5-methylthiopentenyl-1-phosphate. Reaction R07393. No gene is listed for this step.
9. 2-Hydroxy-3-keto-5-methylthiopentenyl-1-phosphate <=> 1,2-Dihydroxy-5-(methylthio)pent-1-en-3-one. Reaction R07394. No gene is listed for this step.
Alternative to steps 8-9: 2,3-Diketo-5-methylthiopentyl-1-phosphate <=> 1,2-Dihydroxy-5-(methylthio)pent-1-en-3-one. 2,3-Diketo-5-methylthiopentyl-1-phosphate + H2O <=> 1,2-Dihydroxy-5-(methylthio)pent-1-en-3-one + Orthophosphate (R07395, EC 3.1.3.77). Catalysed by enolase-phosphatase E1: ENOPH1 (104288707).
10. 1,2-Dihydroxy-5-(methylthio)pent-1-en-3-one <=> 4-Methylthio-2-oxobutanoic acid. 1,2-Dihydroxy-5-(methylthio)pent-1-en-3-one + Oxygen <=> 4-Methylthio-2-oxobutanoic acid + Formate (R07364, EC 1.13.11.54). Catalysed by 1,2-dihydroxy-3-keto-5-methylthiopentene dioxygenase: ADI1 (104282073).
11. 4-Methylthio-2-oxobutanoic acid <=> L-Methionine. 4-Methylthio-2-oxobutanoic acid + L-Glutamate <=> L-Methionine + 2-Oxoglutarate (R07396, EC 2.6.1.5). Catalysed by tyrosine aminotransferase: TAT.

Reaction sequence 83 (genes listed for only part of it):
1. D-Ribulose 1,5-bisphosphate <=> 2-Phosphoglycolate + 3-Phospho-D-glycerate. Reaction R03140. No gene is listed for this step.
2. 2-Phosphoglycolate <=> Glycolate. Reaction R01334. No gene is listed for this step.
3. Glycolate + Oxygen <=> Glyoxylate + Hydrogen peroxide (R00475, EC 1.1.3.15). Catalysed by (S)-2-hydroxy-acid oxidase: HAO1 (104287336), HAO2 (104293173).
4. Hydrogen peroxide => Oxygen. 2 Hydrogen peroxide <=> Oxygen + 2 H2O (R00009, EC 1.11.1.6). Catalysed by catalase: CAT (104287522).
5. From the product of step 3: Glyoxylate + L-Glutamate <=> 2-Oxoglutarate + Glycine. Glycine + 2-Oxoglutarate <=> Glyoxylate + L-Glutamate (R00372, EC 2.6.1.44). Catalysed by alanine-glyoxylate transaminase / (R)-3-amino-2-methylpropionate-pyruvate transaminase: AGXT2 (104295014); alanine-glyoxylate transaminase / serine-glyoxylate transaminase / serine-pyruvate transaminase: AGXT (104293556).
Alternative to step 5: Glyoxylate <=> Glycine. L-Alanine + Glyoxylate <=> Pyruvate + Glycine (R00369, EC 2.6.1.44). Catalysed by alanine-glyoxylate transaminase / (R)-3-amino-2-methylpropionate-pyruvate transaminase: AGXT2; alanine-glyoxylate transaminase / serine-glyoxylate transaminase / serine-pyruvate transaminase: AGXT.
6. Glycine <=> L-Serine. Reaction R00945 (SHMT2, SHMT1), as in step 1 of reaction sequence 25.
7. L-Serine + Glyoxylate <=> Hydroxypyruvate + Glycine (R00588, EC 2.6.1.45). Catalysed by alanine-glyoxylate transaminase / serine-glyoxylate transaminase / serine-pyruvate transaminase: AGXT.
8. Hydroxypyruvate <=> D-Glycerate. D-Glycerate + NAD+ <=> Hydroxypyruvate + NADH + H+ (R01388, EC 1.1.1.81). Catalysed by glyoxylate/hydroxypyruvate reductase: GRHPR (104282457). Alternatively: D-Glycerate + NADP+ <=> Hydroxypyruvate + NADPH + H+ (R01392, EC 1.1.1.79, 1.1.1.81). Catalysed by glyoxylate/hydroxypyruvate reductase: GRHPR.
9. D-Glycerate <=> 3-Phospho-D-glycerate. Reaction R01514. No gene is listed for this step.
10. From the product of step 7: Glycine <=> Ammonia. Reaction R01221 (GLDC, DLD, 104294722, GCSH), as in step 4 of reaction sequence 37.

Reaction sequence 84 (genes listed for only part of it):
1. GTP <=> Formamidopyrimidine nucleoside triphosphate. Reaction R00428 (GCH1), as in step 1 of reaction sequence 20.
2. Formamidopyrimidine nucleoside triphosphate <=> 2,5-Diaminopyrimidine nucleoside triphosphate. Reaction R05046 (GCH1), as in step 2 of reaction sequence 20.
3. 2,5-Diaminopyrimidine nucleoside triphosphate <=> 2,5-Diamino-6-(5'-triphosphoryl-3',4'-trihydroxy-2'-oxopentyl)-amino-4-oxopyrimidine. Reaction R05048 (GCH1), as in step 3 of reaction sequence 20.
4. 2,5-Diamino-6-(5'-triphosphoryl-3',4'-trihydroxy-2'-oxopentyl)-amino-4-oxopyrimidine <=> 7,8-Dihydroneopterin 3'-triphosphate. Reaction R04639 (GCH1), as in step 4 of reaction sequence 20.
5. 7,8-Dihydroneopterin 3'-triphosphate <=> Dihydroneopterin phosphate. Reaction R04638. No gene is listed for this step.
6. Dihydroneopterin phosphate <=> 7,8-Dihydroneopterin. Reaction R04621. No gene is listed for this step.
Alternative to steps 5-6: 7,8-Dihydroneopterin 3'-triphosphate <=> 7,8-Dihydroneopterin. 7,8-Dihydroneopterin 3'-triphosphate + 3 H2O <=> 7,8-Dihydroneopterin + 3 Orthophosphate (R04620, EC 3.1.3.1). Catalysed by alkaline phosphatase: 104284952, 104285010, ALPL (104289411).
7. 7,8-Dihydroneopterin <=> 6-(Hydroxymethyl)-7,8-dihydropterin. Reaction R03504. No gene is listed for this step.
8. 6-(Hydroxymethyl)-7,8-dihydropterin <=> 6-Hydroxymethyl-7,8-dihydropterin diphosphate. Reaction R03503. No gene is listed for this step.
9. From the product of step 7: 6-(Hydroxymethyl)-7,8-dihydropterin <=> Dihydropteroate. Reaction R03066. No gene is listed for this step.
10. From the product of step 8: 6-Hydroxymethyl-7,8-dihydropterin diphosphate <=> Dihydropteroate. Reaction R03067. No gene is listed for this step.
11. Dihydropteroate <=> Dihydrofolate. Reaction R02237. No gene is listed for this step.
12. Dihydrofolate <=> Tetrahydrofolate. Tetrahydrofolate + NAD+ <=> Dihydrofolate + NADH + H+ (R00936, EC 1.5.1.3). Catalysed by dihydrofolate reductase: DHFR (104288109). Alternatively: Tetrahydrofolate + NADP+ <=> Dihydrofolate + NADPH + H+ (R00939, EC 1.5.1.3). Catalysed by dihydrofolate reductase: DHFR.

Reaction sequence 85 (genes listed for only part of it):
1. L-Glutamate <=> L-Glutamyl-tRNA(Glu). tRNA(Glu) + L-Glutamate + ATP <=> L-Glutamyl-tRNA(Glu) + Diphosphate + AMP (R05578, EC 6.1.1.17). Catalysed by bifunctional glutamyl/prolyl-tRNA synthetase: EPRS1 (104294672).
2. L-Glutamyl-tRNA(Glu) <=> (S)-4-Amino-5-oxopentanoate. Reaction R04109. No gene is listed for this step.
3. (S)-4-Amino-5-oxopentanoate <=> 5-Aminolevulinate. Reaction R02272. No gene is listed for this step.

The pathway described above: Metabolic pathways - Charadrius vociferus (killdeer)
KEGG pathway cvf01100
